One subsystem of Path2Models BMID000000140322, a genome-scale metabolic model of Salmonella enteritidis PT4 (strain P125109): 25 reactions and 14 genes.
The model assigns no subsystems; reactions are grouped by the KEGG pathway of their KEGG reaction, so a group may be only a fragment of its pathway. Arrows are two-way because the pipeline did not curate directions.

- CoA + 3-oxohexanoyl-CoA ⇌ acetyl-CoA(4-) + butanoyl-CoA in the intracellular. butanoyl-CoA:acetyl-CoA C-butanoyltransferase (EC 2.3.1.155, 2.3.1.16, 2.3.1.9), encoded by SEN2862 or SEN2371 or SEN3776.
- CoA + 3-oxooctanoyl-CoA ⇌ acetyl-CoA(4-) + hexanoyl-CoA in the intracellular. Hexanoyl-CoA:acetyl-CoA C-acyltransferase (EC 2.3.1.155, 2.3.1.16, 2.3.1.9), encoded by SEN2371 or SEN3776.
- CoA + 3-oxodecanoyl-CoA ⇌ acetyl-CoA(4-) + octanoyl-CoA(4-) in the intracellular. Octanoyl-CoA:acetyl-CoA C-acyltransferase (EC 2.3.1.155, 2.3.1.16, 2.3.1.9), encoded by SEN2371 or SEN3776.
- CoA + 3-oxolauroyl-CoA ⇌ acetyl-CoA(4-) + decanoyl-CoA in the intracellular. Decanoyl-CoA:acetyl-CoA C-acyltransferase (EC 2.3.1.155, 2.3.1.16, 2.3.1.9), encoded by SEN2371 or SEN3776.
- CoA + 3-oxotetradecanoyl-CoA ⇌ acetyl-CoA(4-) + lauroyl-CoA(4-) in the intracellular. Lauroyl-CoA:acetyl-CoA C-acyltransferase (EC 2.3.1.155, 2.3.1.16, 2.3.1.9), encoded by SEN2371 or SEN3776.
- CoA + 3-oxopalmitoyl-CoA(4-) ⇌ acetyl-CoA(4-) + myristoyl-CoA(4-) in the intracellular. myristoyl-CoA:acetylCoA C-myristoyltransferase (EC 2.3.1.155, 2.3.1.16, 2.3.1.9), encoded by SEN2371 or SEN3776.
- H(+) + NADPH + trans-tetradec-2-enoyl-CoA ⇌ myristoyl-CoA(4-) + NADP(+) in the intracellular. trans-Tetradec-2-enoyl-CoA reductase (EC 1.3.1.38, 1.3.1.8), encoded by SEN0292 or SEN0803.
- H(+) + (E)-hexadec-2-enoyl-CoA + NADPH ⇌ NADP(+) + palmitoyl-CoA in the intracellular. hexadecanoyl-CoA:NADP+ trans-2-oxidoreductase (EC 1.3.1.38, 1.3.1.8), encoded by SEN0292 or SEN0803.
- H(+) + NADPH + trans-dodec-2-enoyl-CoA(4-) ⇌ lauroyl-CoA(4-) + NADP(+) in the intracellular. trans-Dodec-2-enoyl-CoA reductase (EC 1.3.1.38, 1.3.1.8), encoded by SEN0292 or SEN0803.
- H(+) + trans-dec-2-enoyl-CoA + NADPH ⇌ decanoyl-CoA + NADP(+) in the intracellular. trans-Dec-2-enoyl-CoA reductase (EC 1.3.1.38, 1.3.1.8), encoded by SEN0292 or SEN0803.
- H(+) + NADPH + trans-oct-2-enoyl-CoA ⇌ octanoyl-CoA(4-) + NADP(+) in the intracellular. trans-Oct-2-enoyl-CoA reductase (EC 1.3.1.38, 1.3.1.8), encoded by SEN0292 or SEN0803.
- H(+) + NADPH + trans-hex-2-enoyl-CoA ⇌ NADP(+) + hexanoyl-CoA in the intracellular. trans-Hex-2-enoyl-CoA reductase (EC 1.3.1.38, 1.3.1.8), encoded by SEN0292 or SEN0803.
- H2O + palmitoyl-CoA ⇌ H(+) + palmitate + CoA in the intracellular. Palmitoyl-CoA hydrolase (EC 3.1.2.2, 3.1.2.22), encoded by SEN1298 or SEN0446 or SEN0487 or SEN1219 or MetaCyc_GH9O_671_MONOMER or MetaCyc_GH9O_1506_MONOMER or MetaCyc_GH9O_2778_MONOMER.
- H(+) + NADH(2-) + 3-oxohexanoyl-CoA ⇌ (S)-3-hydroxyhexanoyl-CoA + NAD(+) in the intracellular. (S)-hydroxyhexanoyl-CoA:NAD+ oxidoreductase (EC 1.1.1.211, 1.1.1.35), encoded by SEN2370 or SEN3777.
- H2O + trans-hex-2-enoyl-CoA ⇌ (S)-3-hydroxyhexanoyl-CoA in the intracellular. (S)-Hydroxyhexanoyl-CoA hydro-lyase (EC 4.2.1.-, 4.2.1.17, 4.2.1.74), encoded by SEN2370 or SEN3777.
- H(+) + NADH(2-) + 3-oxooctanoyl-CoA ⇌ (S)-3-hydroxyoctanoyl-CoA + NAD(+) in the intracellular. (S)-hydroxyoctanoyl-CoA:NAD+ oxidoreductase (EC 1.1.1.211, 1.1.1.35), encoded by SEN2370 or SEN3777.
- H2O + trans-oct-2-enoyl-CoA ⇌ (S)-3-hydroxyoctanoyl-CoA in the intracellular. (S)-Hydroxyoctanoyl-CoA hydro-lyase (EC 4.2.1.17, 4.2.1.74), encoded by SEN2370 or SEN3777.
- H(+) + NADH(2-) + 3-oxodecanoyl-CoA ⇌ (S)-3-hydroxydecanoyl-CoA + NAD(+) in the intracellular. (S)-hydroxydecanoyl-CoA:NAD+ oxidoreductase (EC 1.1.1.211, 1.1.1.35), encoded by SEN2370 or SEN3777.
- H2O + trans-dec-2-enoyl-CoA ⇌ (S)-3-hydroxydecanoyl-CoA in the intracellular. (S)-Hydroxydecanoyl-CoA hydro-lyase (EC 4.2.1.17, 4.2.1.74), encoded by SEN2370 or SEN3777.
- H(+) + NADH(2-) + 3-oxolauroyl-CoA ⇌ (S)-3-hydroxylauroyl-CoA + NAD(+) in the intracellular. (S)-3-hydroxydodecanoyl-CoA:NAD+ oxidoreductase (EC 1.1.1.211, 1.1.1.35), encoded by SEN2370 or SEN3777.
- H2O + trans-dodec-2-enoyl-CoA(4-) ⇌ (S)-3-hydroxylauroyl-CoA in the intracellular. (S)-3-Hydroxydodecanoyl-CoA hydro-lyase (EC 4.2.1.17, 4.2.1.74), encoded by SEN2370 or SEN3777.
- H(+) + NADH(2-) + 3-oxotetradecanoyl-CoA ⇌ (S)-3-hydroxytetradecanoyl-CoA + NAD(+) in the intracellular. (S)-3-Hydroxytetradecanoyl-CoA:NAD+ oxidoreductase (EC 1.1.1.211, 1.1.1.35), encoded by SEN2370 or SEN3777.
- H2O + trans-tetradec-2-enoyl-CoA ⇌ (S)-3-hydroxytetradecanoyl-CoA in the intracellular. (S)-3-Hydroxytetradecanoyl-CoA hydro-lyase (EC 4.2.1.17, 4.2.1.74), encoded by SEN2370 or SEN3777.
- H(+) + NADH(2-) + 3-oxopalmitoyl-CoA(4-) ⇌ NAD(+) + (S)-3-hydroxypalmitoyl-CoA in the intracellular. (S)-3-Hydroxyhexadecanoyl-CoA:NAD+ oxidoreductase (EC 1.1.1.211, 1.1.1.35), encoded by SEN2370 or SEN3777.
- H2O + (E)-hexadec-2-enoyl-CoA ⇌ (S)-3-hydroxypalmitoyl-CoA in the intracellular. (S)-3-Hydroxyhexadecanoyl-CoA hydro-lyase (EC 4.2.1.17, 4.2.1.74), encoded by SEN2370 or SEN3777.

Subsystem: Fatty acid elongation